# Cardiolipin Biosynthesis CL(20:4(5Z,8Z,11Z,14Z)/18:0/14:0/22:5(4Z,7Z,10Z,13Z,16Z)) (SMP0318829)

Organism: Mus musculus
Category: Metabolite Pathway / Metabolic

## Summary
Cardiolipin (CL) is an important component of the inner mitochondrial membrane where it constitutes about 20% of the total lipid composition. It is essential for the optimal function of numerous enzymes that are involved in mitochondrial energy metabolism (Wikipedia). Cardiolipin biosynthesis occurs mainly in the mitochondria, but there also exists an alternative synthesis route for CDP-diacylglycerol that takes place in the endoplasmic reticulum. This second route may supplement this pathway. All membrane-localized enzymes are coloured dark green in the image. First, dihydroxyacetone phosphate (or glycerone phosphate) from glycolysis is used by the cytosolic enzyme glycerol-3-phosphate dehydrogenase [NAD(+)] to synthesize sn-glycerol 3-phosphate. Second, the mitochondrial outer membrane enzyme glycerol-3-phosphate acyltransferase esterifies an acyl-group to the sn-1 position of sn-glycerol 3-phosphate to form 1-acyl-sn-glycerol 3-phosphate (lysophosphatidic acid or LPA). Third, the enzyme 1-acyl-sn-glycerol-3-phosphate acyltransferase converts LPA into phosphatidic acid (PA or 1,2-diacyl-sn-glycerol 3-phosphate) by esterifying an acyl-group to the sn-2 position of the glycerol backbone. PA is then transferred to the inner mitochondrial membrane to continue cardiolipin synthesis. Fourth, magnesium-dependent phosphatidate cytidylyltransferase catalyzes the conversion of PA into CDP-diacylglycerol. Fifth, CDP-diacylglycerol--glycerol-3-phosphate 3-phosphatidyltransferase synthesizes phosphatidylglycerophosphate (PGP). Sixth, phosphatidylglycerophosphatase and protein-tyrosine phosphatase dephosphorylates PGP to form phosphatidylglycerol (PG). Last, cardiolipin synthase catalyzes the synthesis of cardiolipin by transferring a phosphatidyl group from a second CDP-diacylglycerol to PG. It requires a divalent metal cation cofactor.

## Reactions among these elements
1. Dihydroxyacetone phosphate + NADH => Glycerol 3-phosphate + NAD; catalysed by Glycerol-3-phosphate dehydrogenase [NAD(+)], cytoplasmic (Gpd1)
2. Arachidonyl-CoA + Glycerol 3-phosphate => Coenzyme A + LysoPA(20:4(5Z,8Z,11Z,14Z)/0:0); catalysed by Glycerol-3-phosphate acyltransferase (Gpam)
3. LysoPA(20:4(5Z,8Z,11Z,14Z)/0:0) + Stearoyl-CoA => PA(20:4(5Z,8Z,11Z,14Z)/18:0) + Coenzyme A; catalysed by 1-Acyl-sn-glycerol-3-phosphate acyltransferase epsilon (Agpat5)
4. Cytidine triphosphate + PA(20:4(5Z,8Z,11Z,14Z)/18:0) => Pyrophosphate + CDP-DG(20:4(5Z,8Z,11Z,14Z)/18:0); catalysed by Phosphatidate cytidylyltransferase 2 (Cds2)
5. CDP-DG(20:4(5Z,8Z,11Z,14Z)/18:0) + Glycerol 3-phosphate => PGP(20:4(5Z,8Z,11Z,14Z)/18:0) + Cytidine monophosphate; catalysed by CDP-diacylglycerol--glycerol-3-phosphate 3-phosphatidyltransferase, mitochondrial (Pgs1)

## Proteins
Glycerol-3-phosphate dehydrogenase [NAD(+)], cytoplasmic (Gpd1, P13707); Glycerol-3-phosphate dehydrogenase [NAD(+)], cytoplasmic (Gpd1, Q5DTS5); 1-Acyl-sn-glycerol-3-phosphate acyltransferase epsilon (Agpat5, Q9D1E8); 1-acyl-sn-glycerol-3-phosphate acyltransferase epsilon (Agpat5, Q8CGN6); Phosphatidate cytidylyltransferase 2 (Cds2, Q99L43); Phosphatidate cytidylyltransferase 2 (Cds2, Q6NSU1); CDP-diacylglycerol--glycerol-3-phosphate 3-phosphatidyltransferase, mitochondrial (Pgs1, Q8BHF7); CDP-diacylglycerol--glycerol-3-phosphate 3-phosphatidyltransferase, mitochondrial (Pgs1, Q8R4R7); Phosphatidylglycerophosphatase and protein-tyrosine phosphatase 1 (Ptpmt1, Q66GT5); Phosphatidylglycerophosphatase and protein-tyrosine phosphatase 1 (Ptpmt1, Q9D622); Glycerol-3-phosphate acyltransferase; Cardiolipin synthase

## Genes in the diagram
Gpam, Crls1

## Metabolites
Arachidonyl-CoA; CDP-DG(20:4(5Z,8Z,11Z,14Z)/18:0); Coenzyme A; Cytidine monophosphate; Cytidine triphosphate; Dihydroxyacetone phosphate; Glycerol 3-phosphate; Hydrogen Ion; LysoPA(20:4(5Z,8Z,11Z,14Z)/0:0); NAD; NADH; PA(20:4(5Z,8Z,11Z,14Z)/18:0); PG(16:0/16:0); PGP(20:4(5Z,8Z,11Z,14Z)/18:0); Phosphate; Pyrophosphate; Stearoyl-CoA; Water

## References
PMID 3027100, PMID 3755721, PMID 3015943, PMID 1721057, PMID 16682971, PMID 16141072